Fatty acid synthesis in Leuconostoc citreum LBAE C11
Subsystem of AGORA2 Leuconostoc citreum LBAE C11, a genome-scale metabolic model of Leuconostoc citreum LBAE C11, version 2.01. It holds 117 reactions and 8 genes.
Reactions are grouped by the subsystem they have in other AGORA2 strains.

reaction | equation | compartment | EC | gene rule | PMID
2-methylpropionyl-ACPmalonyl-[acyl-carrier-protein] C-acyltransferase (decarboxylating) | 2-methylpropionyl-ACP,isobutyryl-ACP + H+ + Malonyl-[acyl-carrier protein] -> 4-methyl-3-oxo-pentanoyl-ACP + acyl carrier protein + CO2 | cytoplasm | 2.3.1.41 | LEUCOC11_RS01350 and (LEUCOC11_RS01375 or LEUCOC11_RS01740) | -
4-methyl-3-oxo-pentanoyl-ACPNADP+ oxidoreductase | 4-methyl-3-oxo-pentanoyl-ACP + H+ + NADPH <-> 4-methyl-3-hydroxy-pentanoyl-ACP + NADP+ | cytoplasm | 1.1.1.100 | LEUCOC11_RS06035 or LEUCOC11_RS01355 | -
3-methylbutanoyl-ACPmalonyl-[acyl-carrier-protein] C-acyltransferase (decarboxylating) | 3-methylbutanoyl-ACP,isovaleryl-ACP + H+ + Malonyl-[acyl-carrier protein] -> 5-methyl-3-oxo-hexanoyl-ACP + acyl carrier protein + CO2 | cytoplasm | 2.3.1.41 | (LEUCOC11_RS01375 or LEUCOC11_RS01740) and LEUCOC11_RS01350 | -
5-methyl-3-oxo-hexanoyl-ACPNADP+ oxidoreductase | 5-methyl-3-oxo-hexanoyl-ACP + H+ + NADPH <-> 5-methyl-3-hydroxy-hexanoyl-ACP + NADP+ | cytoplasm | 1.1.1.100 | LEUCOC11_RS06035 or LEUCOC11_RS01355 | -
5-methyl-3-hydroxy-hexanoyl-ACP hydro-lyase | 5-methyl-3-hydroxy-hexanoyl-ACP -> 5-methyl-trans-hex-2-enoyl-ACP + H2O | cytoplasm | 4.2.1.59 | - | -
5mthex2eACP[c][e]:nad[c]P+ oxidoreductase (A-specific) | 5-methyl-trans-hex-2-enoyl-ACP + H+ + NADPH -> 5-methyl-hexanoyl-ACP + NADP+ | cytoplasm | 1.3.1.10 | LEUCOC11_RS09080 or LEUCOC11_RS07950 | -
5-methyl-hexanoyl-ACPmalonyl-[acyl-carrier-protein] C-acyltransferase (decarboxylating) | 5-methyl-hexanoyl-ACP + H+ + Malonyl-[acyl-carrier protein] -> 7-methyl-3-oxo-octanoyl-ACP + acyl carrier protein + CO2 | cytoplasm | 2.3.1.41 | LEUCOC11_RS01350 and (LEUCOC11_RS01740 or LEUCOC11_RS01375) | -
7-methyl-3-oxo-octanoyl-ACPNADP+ oxidoreductase | 7-methyl-3-oxo-octanoyl-ACP + H+ + NADPH <-> 7-methyl-3-hydroxy-octanoyl-ACP + NADP+ | cytoplasm | 1.1.1.100 | LEUCOC11_RS06035 or LEUCOC11_RS01355 | -
7-methyl-3-hydroxy-octanoyl-ACP hydro-lyase | 7-methyl-3-hydroxy-octanoyl-ACP -> 7-methyl-trans-oct-2-enoyl-ACP + H2O | cytoplasm | 4.2.1.59 | - | -
7mtoct2eACP[c][e]:nad[c]P+ oxidoreductase (A-specific) | 7-methyl-trans-oct-2-enoyl-ACP + H+ + NADPH -> 7-methyl-octanoyl-ACP + NADP+ | cytoplasm | 1.3.1.10 | LEUCOC11_RS07950 or LEUCOC11_RS09080 | -
7-methyl-octanoyl-ACPmalonyl-[acyl-carrier-protein] C-acyltransferase (decarboxylating) | 7-methyl-octanoyl-ACP + H+ + Malonyl-[acyl-carrier protein] -> 9-methyl-3-oxo-decanoyl-ACP + acyl carrier protein + CO2 | cytoplasm | 2.3.1.41 | LEUCOC11_RS01350 and (LEUCOC11_RS01375 or LEUCOC11_RS01740) | -
9-methyl-3-oxo-decanoyl-ACPNADP+ oxidoreductase | 9-methyl-3-oxo-decanoyl-ACP + H+ + NADPH <-> 9-methyl-3-hydroxy-decanoyl-ACP + NADP+ | cytoplasm | 1.1.1.100 | LEUCOC11_RS01355 or LEUCOC11_RS06035 | -
9-methyl-3-hydroxy-decanoyl-ACP hydro-lyase | 9-methyl-3-hydroxy-decanoyl-ACP -> 9-methyl-trans-dec-2-enoyl-ACP + H2O | cytoplasm | 4.2.1.59 | - | -
9mtdec2eACP[c][e]:nad[c]P+ oxidoreductase (A-specific | 9-methyl-trans-dec-2-enoyl-ACP + H+ + NADPH -> 9-methyl-decanoyl-ACP + NADP+ | cytoplasm | 1.3.1.10 | LEUCOC11_RS07950 or LEUCOC11_RS09080 | -
9-methyl-decanoyl-ACPmalonyl-[acyl-carrier-protein] C-acyltransferase (decarboxylating) | 9-methyl-decanoyl-ACP + H+ + Malonyl-[acyl-carrier protein] -> 11-methyl-3-oxo-dodecanoyl-ACP + acyl carrier protein + CO2 | cytoplasm | 2.3.1.41 | LEUCOC11_RS01350 and (LEUCOC11_RS01740 or LEUCOC11_RS01375) | -
11-methyl-3-oxo-dodecanoyl-ACPNADP+ oxidoreductase | 11-methyl-3-oxo-dodecanoyl-ACP + H+ + NADPH <-> 11-methyl-3-hydroxy-dodecanoyl-ACP + NADP+ | cytoplasm | 1.1.1.100 | LEUCOC11_RS06035 or LEUCOC11_RS01355 | -
11-methyl-3-hydroxy-dodecanoyl-ACP hydro-lyase | 11-methyl-3-hydroxy-dodecanoyl-ACP -> 11-methyl-trans-dodec-2-enoyl-ACP + H2O | cytoplasm | 4.2.1.59 | - | -
11mtddec2eACP[c][e]:nad[c]P+ oxidoreductase (A-specific) | 11-methyl-trans-dodec-2-enoyl-ACP + H+ + NADPH -> 11-methyl-dodecanoyl-ACP + NADP+ | cytoplasm | 1.3.1.10 | LEUCOC11_RS09080 or LEUCOC11_RS07950 | -
11-methyl-dodecanoyl-ACPmalonyl-[acyl-carrier-protein] C-acyltransferase (decarboxylating) | 11-methyl-dodecanoyl-ACP + H+ + Malonyl-[acyl-carrier protein] -> 13-methyl-3-oxo-tetra-decanoyl-ACP + acyl carrier protein + CO2 | cytoplasm | 2.3.1.41 | LEUCOC11_RS01350 and (LEUCOC11_RS01375 or LEUCOC11_RS01740) | -
13-methyl-3-oxo-tetra-decanoyl-ACPNADP+ oxidoreductase | 13-methyl-3-oxo-tetra-decanoyl-ACP + H+ + NADPH <-> 13-methyl-3-hydroxy-tetra-decanoyl-ACP + NADP+ | cytoplasm | 1.1.1.100 | LEUCOC11_RS01355 or LEUCOC11_RS06035 | -
13-methyl-3-hydroxy-tetra-decanoyl-ACP hydro-lyase | 13-methyl-3-hydroxy-tetra-decanoyl-ACP -> 13-methyl-trans-tetra-dec-2-enoyl-ACP + H2O | cytoplasm | 4.2.1.59 | - | -
13mtmrs2eACP[c][e]:nad[c]P+ oxidoreductase (A-specific) | 13-methyl-trans-tetra-dec-2-enoyl-ACP + H+ + NADPH -> 13-methyl-tetra-decanoyl-ACP + NADP+ | cytoplasm | 1.3.1.10 | LEUCOC11_RS07950 or LEUCOC11_RS09080 | -
13-methyl-tetra-decanoyl-ACPmalonyl-[acyl-carrier-protein] C-acyltransferase (decarboxylating) | 13-methyl-tetra-decanoyl-ACP + H+ + Malonyl-[acyl-carrier protein] -> 15-methyl-3-oxo-hexa-decanoyl-ACP + acyl carrier protein + CO2 | cytoplasm | 2.3.1.41 | (LEUCOC11_RS01740 or LEUCOC11_RS01375) and LEUCOC11_RS01350 | -
15-methyl-3-oxo-hexa-decanoyl-ACPNADP+ oxidoreductase | 15-methyl-3-oxo-hexa-decanoyl-ACP + H+ + NADPH <-> 15-methyl-3-hydroxy-hexa-decanoyl-ACP + NADP+ | cytoplasm | 1.1.1.100 | LEUCOC11_RS01355 or LEUCOC11_RS06035 | -
15-methyl-3-hydroxy-hexa-decanoyl-ACP hydro-lyase | 15-methyl-3-hydroxy-hexa-decanoyl-ACP -> 15-methyl-trans-hexa-dec-2-enoyl-ACP + H2O | cytoplasm | 4.2.1.59 | - | -
15mtpalm2eACP[c][e]:nad[c]P+ oxidoreductase (A-specific) | 15-methyl-trans-hexa-dec-2-enoyl-ACP + H+ + NADPH -> 15-methyl-hexa-decanoyl-ACP + NADP+ | cytoplasm | 1.3.1.10 | LEUCOC11_RS07950 or LEUCOC11_RS09080 | -
15-methyl-trans-hexa-dec-2-enoyl-ACPNAD+ oxidoreductase (A-specific) | 15-methyl-trans-hexa-dec-2-enoyl-ACP + H+ + NADH -> 15-methyl-hexa-decanoyl-ACP + NAD+ | cytoplasm | 1.3.1.9 | LEUCOC11_RS09105 | -
13-methyl-trans-tetra-dec-2-enoyl-ACPNAD+ oxidoreductase (A-specific) | 13-methyl-trans-tetra-dec-2-enoyl-ACP + H+ + NADH -> 13-methyl-tetra-decanoyl-ACP + NAD+ | cytoplasm | 1.3.1.9 | LEUCOC11_RS09105 | -
11-methyl-trans-dodec-2-enoyl-ACPNAD+ oxidoreductase (A-specific) | 11-methyl-trans-dodec-2-enoyl-ACP + H+ + NADH -> 11-methyl-dodecanoyl-ACP + NAD+ | cytoplasm | 1.3.1.9 | LEUCOC11_RS09105 | -
9-methyl-trans-dec-2-enoyl-ACPNAD+ oxidoreductase (A-specific) | 9-methyl-trans-dec-2-enoyl-ACP + H+ + NADH -> 9-methyl-decanoyl-ACP + NAD+ | cytoplasm | 1.3.1.9 | LEUCOC11_RS09105 | -
7-methyl-trans-oct-2-enoyl-ACPNAD+ oxidoreductase (A-specific) | 7-methyl-trans-oct-2-enoyl-ACP + H+ + NADH -> 7-methyl-octanoyl-ACP + NAD+ | cytoplasm | 1.3.1.9 | LEUCOC11_RS09105 | -
5-methyl-trans-hex-2-enoyl-ACPNAD+ oxidoreductase (A-specific) | 5-methyl-trans-hex-2-enoyl-ACP + H+ + NADH -> 5-methyl-hexanoyl-ACP + NAD+ | cytoplasm | 1.3.1.9 | LEUCOC11_RS09105 | -
4-methyl-3-oxo-hexanoyl-ACPmalonyl-[acyl-carrier-protein] C-acyltransferase (decarboxylating) | 2-methylbutanoyl-ACP,2-methylbutyryl-ACP + H+ + Malonyl-[acyl-carrier protein] -> 4-methyl-3-oxo-hexanoyl-ACP + acyl carrier protein + CO2 | cytoplasm | 2.3.1.41 | (LEUCOC11_RS01375 or LEUCOC11_RS01740) and LEUCOC11_RS01350 | -
4-methyl-3-oxo-hexanoyl-ACPNADP+ oxidoreductase | 4-methyl-3-oxo-hexanoyl-ACP + H+ + NADPH <-> 4-methyl-3-hydroxy-hexanoyl-ACP + NADP+ | cytoplasm | 1.1.1.100 | LEUCOC11_RS01355 or LEUCOC11_RS06035 | -
4-methyl-3-hydroxy-hexanoyl-ACP hydro-lyase | 4-methyl-3-hydroxy-hexanoyl-ACP -> 4-methyl-trans-hex-2-enoyl-ACP + H2O | cytoplasm | 4.2.1.59 | - | -
4mthex2eACP[c][e]:nad[c]P+ oxidoreductase (A-specific) | 4-methyl-trans-hex-2-enoyl-ACP + H+ + NADPH -> 4-methyl-hexanoyl-ACP + NADP+ | cytoplasm | 1.3.1.10 | LEUCOC11_RS09080 or LEUCOC11_RS07950 | -
4-methyl-hexanoyl-ACPmalonyl-[acyl-carrier-protein] C-acyltransferase (decarboxylating) | 4-methyl-hexanoyl-ACP + H+ + Malonyl-[acyl-carrier protein] -> 6-methyl-3-oxo-octanoyl-ACP + acyl carrier protein + CO2 | cytoplasm | 2.3.1.41 | LEUCOC11_RS01350 and (LEUCOC11_RS01740 or LEUCOC11_RS01375) | -
6-methyl-3-oxo-octanoyl-ACPNADP+ oxidoreductase | 6-methyl-3-oxo-octanoyl-ACP + H+ + NADPH <-> 6-methyl-3-hydroxy-octanoyl-ACP + NADP+ | cytoplasm | 1.1.1.100 | LEUCOC11_RS01355 or LEUCOC11_RS06035 | -
6-methyl-3-hydroxy-octanoyl-ACP hydro-lyase | 6-methyl-3-hydroxy-octanoyl-ACP -> 6-methyl-trans-oct-2-enoyl-ACP + H2O | cytoplasm | 4.2.1.59 | - | -
6mtoct2eACP[c][e]:nad[c]P+ oxidoreductase (A-specific) | 6-methyl-trans-oct-2-enoyl-ACP + H+ + NADPH -> 6-methyl-octanoyl-ACP + NADP+ | cytoplasm | 1.3.1.10 | LEUCOC11_RS09080 or LEUCOC11_RS07950 | -
6-methyl-octanoyl-ACPmalonyl-[acyl-carrier-protein] C-acyltransferase (decarboxylating) | 6-methyl-octanoyl-ACP + H+ + Malonyl-[acyl-carrier protein] -> 8-methyl-3-oxo-decanoyl-ACP + acyl carrier protein + CO2 | cytoplasm | 2.3.1.41 | LEUCOC11_RS01350 and (LEUCOC11_RS01375 or LEUCOC11_RS01740) | -
8-methyl-3-oxo-decanoyl-ACPNADP+ oxidoreductase | 8-methyl-3-oxo-decanoyl-ACP + H+ + NADPH <-> 8-methyl-3-hydroxy-decanoyl-ACP + NADP+ | cytoplasm | 1.1.1.100 | LEUCOC11_RS06035 or LEUCOC11_RS01355 | -
8-methyl-3-hydroxy-decanoyl-ACP hydro-lyase | 8-methyl-3-hydroxy-decanoyl-ACP -> 8-methyl-trans-dec-2-enoyl-ACP + H2O | cytoplasm | 4.2.1.59 | - | -
8mtdec2eACP[c][e]:nad[c]P+ oxidoreductase (A-specific) | 8-methyl-trans-dec-2-enoyl-ACP + H+ + NADPH -> 8-methyl-decanoyl-ACP + NADP+ | cytoplasm | 1.3.1.10 | LEUCOC11_RS09080 or LEUCOC11_RS07950 | -
8-methyl-decanoyl-ACPmalonyl-[acyl-carrier-protein] C-acyltransferase (decarboxylating) | 8-methyl-decanoyl-ACP + H+ + Malonyl-[acyl-carrier protein] -> 10-methyl-3-oxo-dodecanoyl-ACP + acyl carrier protein + CO2 | cytoplasm | 2.3.1.41 | LEUCOC11_RS01350 and (LEUCOC11_RS01375 or LEUCOC11_RS01740) | -
10-methyl-3-oxo-dodecanoyl-ACPNADP+ oxidoreductase | 10-methyl-3-oxo-dodecanoyl-ACP + H+ + NADPH <-> 10-methyl-3-hydroxy-dodecanoyl-ACP + NADP+ | cytoplasm | 1.1.1.100 | LEUCOC11_RS06035 or LEUCOC11_RS01355 | -
10-methyl-3-hydroxy-dodecanoyl-ACP hydro-lyase | 10-methyl-3-hydroxy-dodecanoyl-ACP -> 10-methyl-trans-dodec-2-enoyl-ACP + H2O | cytoplasm | 4.2.1.59 | - | -
10mtddec2eACP[c][e]:nad[c]P+ oxidoreductase (A-specific) | 10-methyl-trans-dodec-2-enoyl-ACP + H+ + NADPH -> 10-methyl-dodecanoyl-ACP + NADP+ | cytoplasm | 1.3.1.10 | LEUCOC11_RS07950 or LEUCOC11_RS09080 | -
10-methyl-dodecanoyl-ACPmalonyl-[acyl-carrier-protein] C-acyltransferase (decarboxylating) | 10-methyl-dodecanoyl-ACP + H+ + Malonyl-[acyl-carrier protein] -> 12-methyl-3-oxo-tetra-decanoyl-ACP + acyl carrier protein + CO2 | cytoplasm | 2.3.1.41 | (LEUCOC11_RS01375 or LEUCOC11_RS01740) and LEUCOC11_RS01350 | -
12-methyl-3-oxo-tetra-decanoyl-ACPNADP+ oxidoreductase | 12-methyl-3-oxo-tetra-decanoyl-ACP + H+ + NADPH <-> 12-methyl-3-hydroxy-tetra-decanoyl-ACP + NADP+ | cytoplasm | 1.1.1.100 | LEUCOC11_RS06035 or LEUCOC11_RS01355 | -
12-methyl-3-hydroxy-tetra-decanoyl-ACP hydro-lyase | 12-methyl-3-hydroxy-tetra-decanoyl-ACP -> 12-methyl-trans-tetra-dec-2-enoyl-ACP + H2O | cytoplasm | 4.2.1.59 | - | -
12mtmrs2eACP[c][e]:nad[c]P+ oxidoreductase (A-specific) | 12-methyl-trans-tetra-dec-2-enoyl-ACP + H+ + NADPH -> 12-methyl-tetra-decanoyl-ACP + NADP+ | cytoplasm | 1.3.1.10 | LEUCOC11_RS09080 or LEUCOC11_RS07950 | -
12-methyl-tetra-decanoyl-ACPmalonyl-[acyl-carrier-protein] C-acyltransferase (decarboxylating) | 12-methyl-tetra-decanoyl-ACP + H+ + Malonyl-[acyl-carrier protein] -> 14-methyl-3-oxo-hexa-decanoyl-ACP + acyl carrier protein + CO2 | cytoplasm | 2.3.1.41 | (LEUCOC11_RS01375 or LEUCOC11_RS01740) and LEUCOC11_RS01350 | -
14-methyl-3-oxo-hexa-decanoyl-ACPNADP+ oxidoreductase | 14-methyl-3-oxo-hexa-decanoyl-ACP + H+ + NADPH <-> 14-methyl-3-hydroxy-hexa-decanoyl-ACP + NADP+ | cytoplasm | 1.1.1.100 | LEUCOC11_RS06035 or LEUCOC11_RS01355 | -
14-methyl-3-hydroxy-hexa-decanoyl-ACP hydro-lyase | 14-methyl-3-hydroxy-hexa-decanoyl-ACP -> 14-methyl-trans-hexa-dec-2-enoyl-ACP + H2O | cytoplasm | 4.2.1.59 | - | -
14mtpalm2eACP[c][e]:nad[c]P+ oxidoreductase (A-specific) | 14-methyl-trans-hexa-dec-2-enoyl-ACP + H+ + NADPH -> 14-methyl-hexa-decanoyl-ACP + NADP+ | cytoplasm | 1.3.1.10 | LEUCOC11_RS07950 or LEUCOC11_RS09080 | -
14-methyl-trans-hexa-dec-2-enoyl-ACPNAD+ oxidoreductase (A-specific) | 14-methyl-trans-hexa-dec-2-enoyl-ACP + H+ + NADH -> 14-methyl-hexa-decanoyl-ACP + NAD+ | cytoplasm | 1.3.1.9 | LEUCOC11_RS09105 | -
12-methyl-trans-tetra-dec-2-enoyl-ACPNAD+ oxidoreductase (A-specific) | 12-methyl-trans-tetra-dec-2-enoyl-ACP + H+ + NADH -> 12-methyl-tetra-decanoyl-ACP + NAD+ | cytoplasm | 1.3.1.9 | LEUCOC11_RS09105 | -
10-methyl-trans-dodec-2-enoyl-ACPNAD+ oxidoreductase (A-specific) | 10-methyl-trans-dodec-2-enoyl-ACP + H+ + NADH -> 10-methyl-dodecanoyl-ACP + NAD+ | cytoplasm | 1.3.1.9 | LEUCOC11_RS09105 | -
8-methyl-trans-dec-2-enoyl-ACPNAD+ oxidoreductase (A-specific) | 8-methyl-trans-dec-2-enoyl-ACP + H+ + NADH -> 8-methyl-decanoyl-ACP + NAD+ | cytoplasm | 1.3.1.9 | LEUCOC11_RS09105 | -
6-methyl-trans-oct-2-enoyl-ACPNAD+ oxidoreductase (A-specific) | 6-methyl-trans-oct-2-enoyl-ACP + H+ + NADH -> 6-methyl-octanoyl-ACP + NAD+ | cytoplasm | 1.3.1.9 | LEUCOC11_RS09105 | -
4-methyl-trans-hex-2-enoyl-ACPNAD+ oxidoreductase (A-specific) | 4-methyl-trans-hex-2-enoyl-ACP + H+ + NADH -> 4-methyl-hexanoyl-ACP + NAD+ | cytoplasm | 1.3.1.9 | LEUCOC11_RS09105 | -
enoyl-[acyl-carrier-protein] reductase (NADH) (n-C10:0) | H+ + NADH + trans-Dec-2-enoyl-[acyl-carrier protein] -> Decanoyl-ACP (n-C10:0ACP) + NAD+ | cytoplasm | 1.3.1.9 | LEUCOC11_RS09105 | -
3-oxoacyl-[acyl-carrier-protein] synthase (n-C12:0) | Decanoyl-ACP (n-C10:0ACP) + H+ + Malonyl-[acyl-carrier protein] -> 3-Oxododecanoyl-[acyl-carrier protein] + acyl carrier protein + CO2 | cytoplasm | 2.3.1.41 | LEUCOC11_RS01350 and (LEUCOC11_RS01375 or LEUCOC11_RS01740) | -
3-oxoacyl-[acyl-carrier-protein] reductase (n-C12:0) | 3-Oxododecanoyl-[acyl-carrier protein] + H+ + NADPH <-> (R)-3-Hydroxydodecanoyl-[acyl-carrier protein] + NADP+ | cytoplasm | 1.1.1.100 | LEUCOC11_RS06035 or LEUCOC11_RS01355 | -
enoyl-[acyl-carrier-protein] reductase (NADPH) (n-C10:0) | H+ + NADPH + trans-Dec-2-enoyl-[acyl-carrier protein] -> Decanoyl-ACP (n-C10:0ACP) + NADP+ | cytoplasm | 1.3.1.10 | LEUCOC11_RS09080 or LEUCOC11_RS07950 | -
10mtundec2eACP[c][e]:nad[c]P+ oxidoreductase (A-specific) | 10-methyl-trans-undec-2-enoyl-ACP + H+ + NADPH -> 10-methyl-undecanoyl-ACP + NADP+ | cytoplasm | 1.3.1.10 | LEUCOC11_RS07950 or LEUCOC11_RS09080 | -
10-methyl-undecanoyl-ACPmalonyl-[acyl-carrier-protein] C-acyltransferase (decarboxylating) | 10-methyl-undecanoyl-ACP + H+ + Malonyl-[acyl-carrier protein] -> 12-methyl-3-oxo-tridecanoyl-ACP + acyl carrier protein + CO2 | cytoplasm | 2.3.1.41 | LEUCOC11_RS01350 and (LEUCOC11_RS01375 or LEUCOC11_RS01740) | -
12-methyl-3-oxo-tridecanoyl-ACPNADP+ oxidoreductase | 12-methyl-3-oxo-tridecanoyl-ACP + H+ + NADPH <-> 12-methyl-3-hydroxy-tridecanoyl-ACP + NADP+ | cytoplasm | 1.1.1.100 | LEUCOC11_RS01355 or LEUCOC11_RS06035 | -
10-methyl-trans-undec-2-enoyl-ACPNAD+ oxidoreductase (A-specific) | 10-methyl-trans-undec-2-enoyl-ACP + H+ + NADH -> 10-methyl-undecanoyl-ACP + NAD+ | cytoplasm | 1.3.1.9 | LEUCOC11_RS09105 | -
enoyl-[acyl-carrier-protein] reductase (NADH) (n-C12:0) | H+ + NADH + trans-Dodec-2-enoyl-[acyl-carrier protein] -> Dodecanoyl-ACP (n-C12:0ACP) + NAD+ | cytoplasm | 1.3.1.9 | LEUCOC11_RS09105 | -
3-oxoacyl-[acyl-carrier-protein] synthase (n-C14:0) | Dodecanoyl-ACP (n-C12:0ACP) + H+ + Malonyl-[acyl-carrier protein] -> 3-Oxotetradecanoyl-[acyl-carrier protein] + acyl carrier protein + CO2 | cytoplasm | 2.3.1.41 | (LEUCOC11_RS01740 or LEUCOC11_RS01375) and LEUCOC11_RS01350 | -
3-oxoacyl-[acyl-carrier-protein] reductase (n-C14:0) | 3-Oxotetradecanoyl-[acyl-carrier protein] + H+ + NADPH <-> (R)-3-Hydroxytetradecanoyl-[acyl-carrier protein] + NADP+ | cytoplasm | 1.1.1.100 | LEUCOC11_RS06035 or LEUCOC11_RS01355 | -
enoyl-[acyl-carrier-protein] reductase (NADPH) (n-C12:0) | H+ + NADPH + trans-Dodec-2-enoyl-[acyl-carrier protein] -> Dodecanoyl-ACP (n-C12:0ACP) + NADP+ | cytoplasm | 1.3.1.10 | LEUCOC11_RS07950 or LEUCOC11_RS09080 | -
12mttritec2eACP[c][e]:nad[c]P+ oxidoreductase (A-specific) | 12-methyl-trans-tridec-2-enoyl-ACP + H+ + NADPH -> 12-methyl-tridecanoyl-ACP + NADP+ | cytoplasm | 1.3.1.10 | LEUCOC11_RS07950 or LEUCOC11_RS09080 | -
12-methyl-tridecanoyl-ACPmalonyl-[acyl-carrier-protein] C-acyltransferase (decarboxylating) | 12-methyl-tridecanoyl-ACP + H+ + Malonyl-[acyl-carrier protein] -> 14-methyl-3-oxo-pentadecanoyl-ACP + acyl carrier protein + CO2 | cytoplasm | 2.3.1.41 | (LEUCOC11_RS01375 or LEUCOC11_RS01740) and LEUCOC11_RS01350 | -
14-methyl-3-oxo-pentadecanoyl-ACPNADP+ oxidoreductase | 14-methyl-3-oxo-pentadecanoyl-ACP + H+ + NADPH <-> 14-methyl-3-hydroxy-pentadecanoyl-ACP + NADP+ | cytoplasm | 1.1.1.100 | LEUCOC11_RS06035 or LEUCOC11_RS01355 | -
12-methyl-trans-tridec-2-enoyl-ACPNAD+ oxidoreductase (A-specific) | 12-methyl-trans-tridec-2-enoyl-ACP + H+ + NADH -> 12-methyl-tridecanoyl-ACP + NAD+ | cytoplasm | 1.3.1.9 | LEUCOC11_RS09105 | -
enoyl-[acyl-carrier-protein] reductase (NADH) (n-C14:0) | H+ + NADH + trans-Tetradec-2-enoyl-[acyl-carrier protein] -> Myristoyl-ACP (n-C14:0ACP) + NAD+ | cytoplasm | 1.3.1.9 | LEUCOC11_RS09105 | -
3-oxoacyl-[acyl-carrier-protein] synthase (n-C16:0) | H+ + Malonyl-[acyl-carrier protein] + Myristoyl-ACP (n-C14:0ACP) -> 3-Oxohexadecanoyl-[acyl-carrier protein] + acyl carrier protein + CO2 | cytoplasm | 2.3.1.41 | LEUCOC11_RS01350 and (LEUCOC11_RS01740 or LEUCOC11_RS01375) | -
3-oxoacyl-[acyl-carrier-protein] reductase (n-C16:0) | 3-Oxohexadecanoyl-[acyl-carrier protein] + H+ + NADPH <-> R-3-hydroxypalmitoyl-[acyl-carrier protein] + NADP+ | cytoplasm | 1.1.1.100 | LEUCOC11_RS06035 or LEUCOC11_RS01355 | -
enoyl-[acyl-carrier-protein] reductase (NADPH) (n-C14:0) | H+ + NADPH + trans-Tetradec-2-enoyl-[acyl-carrier protein] -> Myristoyl-ACP (n-C14:0ACP) + NADP+ | cytoplasm | 1.3.1.10 | LEUCOC11_RS07950 or LEUCOC11_RS09080 | -
14mtpentdec2eACP[c][e]:nad[c]P+ oxidoreductase (A-specific) | 14-methyl-trans-pentadec-2-enoyl-ACP + H+ + NADPH -> 14-methyl-pentadecanoyl-ACP + NADP+ | cytoplasm | 1.3.1.10 | LEUCOC11_RS09080 or LEUCOC11_RS07950 | -
14-methyl-trans-pentadec-2-enoyl-ACPNAD+ oxidoreductase (A-specific) | 14-methyl-trans-pentadec-2-enoyl-ACP + H+ + NADH -> 14-methyl-pentadecanoyl-ACP + NAD+ | cytoplasm | 1.3.1.9 | LEUCOC11_RS09105 | -
enoyl-[acyl-carrier-protein] reductase (NADH) (n-C16:0) | H+ + NADH + trans-Hexadec-2-enoyl-[acyl-carrier protein] -> NAD+ + Palmitoyl-ACP (n-C16:0ACP) | cytoplasm | 1.3.1.9 | LEUCOC11_RS09105 | -
3-oxoacyl-[acyl-carrier-protein] synthase (n-C18:0) | H+ + Malonyl-[acyl-carrier protein] + Palmitoyl-ACP (n-C16:0ACP) -> 3-Oxooctadecanoyl-[acyl-carrier protein] + acyl carrier protein + CO2 | cytoplasm | 2.3.1.41 | (LEUCOC11_RS01740 or LEUCOC11_RS01375) and LEUCOC11_RS01350 | -
3-oxoacyl-[acyl-carrier-protein] reductase (n-C18:0) | 3-Oxooctadecanoyl-[acyl-carrier protein] + H+ + NADPH <-> (R)-3-Hydroxyoctadecanoyl-[acyl-carrier protein] + NADP+ | cytoplasm | 1.1.1.100 | LEUCOC11_RS01355 or LEUCOC11_RS06035 | -
enoyl-[acyl-carrier-protein] reductase (NADPH) (n-C16:0) | H+ + NADPH + trans-Hexadec-2-enoyl-[acyl-carrier protein] -> NADP+ + Palmitoyl-ACP (n-C16:0ACP) | cytoplasm | 1.3.1.10 | LEUCOC11_RS09080 or LEUCOC11_RS07950 | -
enoyl-[acyl-carrier-protein] reductase (NADH) (n-C18:0) | H+ + NADH + trans-octadec-2-enoyl-[acyl-carrier protein] -> NAD+ + Octadecanoyl-ACP (n-C18:0ACP) | cytoplasm | 1.3.1.9 | LEUCOC11_RS09105 | -
enoyl-[acyl-carrier-protein] reductase (NADPH) (n-C18:0) | H+ + NADPH + trans-octadec-2-enoyl-[acyl-carrier protein] -> NADP+ + Octadecanoyl-ACP (n-C18:0ACP) | cytoplasm | 1.3.1.10 | LEUCOC11_RS09080 or LEUCOC11_RS07950 | -
enoyl-[acyl-carrier-protein] reductase (NADH) (n-C4:0) | But-2-enoyl-[acyl-carrier protein] + H+ + NADH -> Butyryl-ACP (n-C4:0ACP) + NAD+ | cytoplasm | 1.3.1.9 | LEUCOC11_RS09105 | -
3-oxoacyl-[acyl-carrier-protein] synthase (n-C6:0) | Butyryl-ACP (n-C4:0ACP) + H+ + Malonyl-[acyl-carrier protein] -> 3-Oxohexanoyl-[acyl-carrier protein] + acyl carrier protein + CO2 | cytoplasm | 2.3.1.41 | LEUCOC11_RS01350 and (LEUCOC11_RS01375 or LEUCOC11_RS01740) | -
3-oxoacyl-[acyl-carrier-protein] reductase (n-C6:0) | 3-Oxohexanoyl-[acyl-carrier protein] + H+ + NADPH <-> (R)-3-Hydroxyhexanoyl-[acyl-carrier protein] + NADP+ | cytoplasm | 1.1.1.100 | LEUCOC11_RS06035 or LEUCOC11_RS01355 | -
enoyl-[acyl-carrier-protein] reductase (NADPH) (n-C4:0) | But-2-enoyl-[acyl-carrier protein] + H+ + NADPH -> Butyryl-ACP (n-C4:0ACP) + NADP+ | cytoplasm | 1.3.1.10 | LEUCOC11_RS07950 or LEUCOC11_RS09080 | -
4mtpent2eACP[c][e]:nad[c]P+ oxidoreductase (A-specific) | 4-methyl-trans-pent-2-enoyl-ACP + H+ + NADPH -> 4-methyl-pentanoyl-ACP + NADP+ | cytoplasm | 1.3.1.10 | LEUCOC11_RS07950 or LEUCOC11_RS09080 | -
4-methyl-pentanoyl-ACPmalonyl-[acyl-carrier-protein] C-acyltransferase (decarboxylating) | 4-methyl-pentanoyl-ACP + H+ + Malonyl-[acyl-carrier protein] -> 6-methyl-3-oxo-heptanoyl-ACP + acyl carrier protein + CO2 | cytoplasm | 2.3.1.41 | LEUCOC11_RS01350 and (LEUCOC11_RS01375 or LEUCOC11_RS01740) | -
6-methyl-3-oxo-heptanoyl-ACPNADP+ oxidoreductase | 6-methyl-3-oxo-heptanoyl-ACP + H+ + NADPH <-> 6-methyl-3-hydroxy-heptanoyl-ACP + NADP+ | cytoplasm | 1.1.1.100 | LEUCOC11_RS01355 or LEUCOC11_RS06035 | -
4-methyl-trans-pent-2-enoyl-ACPNAD+ oxidoreductase (A-specific) | 4-methyl-trans-pent-2-enoyl-ACP + H+ + NADH -> 4-methyl-pentanoyl-ACP + NAD+ | cytoplasm | 1.3.1.9 | LEUCOC11_RS09105 | -
enoyl-[acyl-carrier-protein] reductase (NADH) (n-C6:0) | H+ + NADH + trans-Hex-2-enoyl-[acyl-carrier protein] -> Hexanoyl-ACP (n-C6:0ACP) + NAD+ | cytoplasm | 1.3.1.9 | LEUCOC11_RS09105 | -
3-oxoacyl-[acyl-carrier-protein] synthase (n-C8:0) | H+ + Hexanoyl-ACP (n-C6:0ACP) + Malonyl-[acyl-carrier protein] -> 3-Oxooctanoyl-[acyl-carrier protein] + acyl carrier protein + CO2 | cytoplasm | 2.3.1.41 | LEUCOC11_RS01350 and (LEUCOC11_RS01740 or LEUCOC11_RS01375) | -
3-oxoacyl-[acyl-carrier-protein] reductase (n-C8:0) | 3-Oxooctanoyl-[acyl-carrier protein] + H+ + NADPH <-> (R)-3-Hydroxyoctanoyl-[acyl-carrier protein] + NADP+ | cytoplasm | 1.1.1.100 | LEUCOC11_RS01355 or LEUCOC11_RS06035 | -
enoyl-[acyl-carrier-protein] reductase (NADPH) (n-C6:0) | H+ + NADPH + trans-Hex-2-enoyl-[acyl-carrier protein] -> Hexanoyl-ACP (n-C6:0ACP) + NADP+ | cytoplasm | 1.3.1.10 | LEUCOC11_RS09080 or LEUCOC11_RS07950 | -
6mthept2eACP[c][e]:nad[c]P+ oxidoreductase (A-specific) | 6-methyl-trans-hept-2-enoyl-ACP + H+ + NADPH -> 6-methyl-heptanoyl-ACP + NADP+ | cytoplasm | 1.3.1.10 | LEUCOC11_RS07950 or LEUCOC11_RS09080 | -
6-methyl-heptanoyl-ACPmalonyl-[acyl-carrier-protein] C-acyltransferase (decarboxylating) | 6-methyl-heptanoyl-ACP + H+ + Malonyl-[acyl-carrier protein] -> 8-methyl-3-oxo-nonanoyl-ACP + acyl carrier protein + CO2 | cytoplasm | 2.3.1.41 | LEUCOC11_RS01350 and (LEUCOC11_RS01375 or LEUCOC11_RS01740) | -
8-methyl-3-oxo-nonanoyl-ACPNADP+ oxidoreductase | 8-methyl-3-oxo-nonanoyl-ACP + H+ + NADPH <-> 8-methyl-3-hydroxy-nonanoyl-ACP + NADP+ | cytoplasm | 1.1.1.100 | LEUCOC11_RS06035 or LEUCOC11_RS01355 | -
6-methyl-trans-hept-2-enoyl-ACPNAD+ oxidoreductase (A-specific) | 6-methyl-trans-hept-2-enoyl-ACP + H+ + NADH -> 6-methyl-heptanoyl-ACP + NAD+ | cytoplasm | 1.3.1.9 | LEUCOC11_RS09105 | -
enoyl-[acyl-carrier-protein] reductase (NADH) (n-C8:0) | H+ + NADH + trans-Oct-2-enoyl-[acyl-carrier protein] -> NAD+ + Octanoyl-ACP (n-C8:0ACP) | cytoplasm | 1.3.1.9 | LEUCOC11_RS09105 | -
3-oxoacyl-[acyl-carrier-protein] synthase (n-C10:0) | H+ + Malonyl-[acyl-carrier protein] + Octanoyl-ACP (n-C8:0ACP) -> 3-Oxodecanoyl-[acyl-carrier protein] + acyl carrier protein + CO2 | cytoplasm | 2.3.1.41 | LEUCOC11_RS01350 and (LEUCOC11_RS01375 or LEUCOC11_RS01740) | -
3-oxoacyl-[acyl-carrier-protein] reductase (n-C10:0) | 3-Oxodecanoyl-[acyl-carrier protein] + H+ + NADPH <-> (R)-3-Hydroxydecanoyl-[acyl-carrier protein] + NADP+ | cytoplasm | 1.1.1.100 | LEUCOC11_RS06035 or LEUCOC11_RS01355 | -
enoyl-[acyl-carrier-protein] reductase (NADPH) (n-C8:0) | H+ + NADPH + trans-Oct-2-enoyl-[acyl-carrier protein] -> NADP+ + Octanoyl-ACP (n-C8:0ACP) | cytoplasm | 1.3.1.10 | LEUCOC11_RS07950 or LEUCOC11_RS09080 | -
8mtnon2eACP[c][e]:nad[c]P+ oxidoreductase (A-specific) | 8-methyl-trans-non-2-enoyl-ACP + H+ + NADPH -> 8-methyl-nonanoyl-ACP + NADP+ | cytoplasm | 1.3.1.10 | LEUCOC11_RS09080 or LEUCOC11_RS07950 | -
8-methyl-nonanoyl-ACPmalonyl-[acyl-carrier-protein] C-acyltransferase (decarboxylating) | 8-methyl-nonanoyl-ACP + H+ + Malonyl-[acyl-carrier protein] -> 10-methyl-3-oxo-undecanoyl-ACP + acyl carrier protein + CO2 | cytoplasm | 2.3.1.41 | (LEUCOC11_RS01375 or LEUCOC11_RS01740) and LEUCOC11_RS01350 | -
10-methyl-3-oxo-undecanoyl-ACPNADP+ oxidoreductase | 10-methyl-3-oxo-undecanoyl-ACP + H+ + NADPH <-> 10-methyl-3-hydroxy-undecanoyl-ACP + NADP+ | cytoplasm | 1.1.1.100 | LEUCOC11_RS01355 or LEUCOC11_RS06035 | -
8-methyl-trans-non-2-enoyl-ACPNAD+ oxidoreductase (A-specific) | 8-methyl-trans-non-2-enoyl-ACP + H+ + NADH -> 8-methyl-nonanoyl-ACP + NAD+ | cytoplasm | 1.3.1.9 | LEUCOC11_RS09105 | -
beta-ketoacyl-ACP synthase | Acetyl-ACP + H+ + Malonyl-[acyl-carrier protein] -> acyl carrier protein + Acetoacetyl-ACP + CO2 | cytoplasm | 2.3.1.41 | (LEUCOC11_RS01740 or LEUCOC11_RS01375) and LEUCOC11_RS01350 | -
3-oxoacyl-[acyl-carrier-protein] reductase (n-C4:0) | Acetoacetyl-ACP + H+ + NADPH <-> (3R)-3-Hydroxyacyl-[acyl-carrier protein] + NADP+ | cytoplasm | 1.1.1.100 | LEUCOC11_RS01355 or LEUCOC11_RS06035 | -
Fatty acid biosynthesis (n-C18:0) | Acetoacetyl-ACP + 23 H+ + 7 Malonyl-[acyl-carrier protein] + 16 NADPH -> 7 acyl carrier protein + 7 CO2 + 8 H2O + 16 NADP+ + Octadecanoyl-ACP (n-C18:0ACP) | cytoplasm | - | - | -